filtered-Reactions.tbl (DriesClose/Validation-PaRMMoSaHN): xyloglucan degradation II (exoglucanase)
Organism: an organism or community that the file does not name
14 reactions and 1 gene.

- H2O + Lactose-6-phosphate → Phosphate + LACT in the cytosol. glycosyl hydrolase family 35 protein (EC 3.2.1.23), encoded by HFBJIN_06925.
- H2O + LACT → D-Glucose + Galactose in the cytosol. Lactose galactohydrolase (EC 3.2.1.108), encoded by HFBJIN_06925.
- H2O + LACT → Galactose + ALPHA-D-GLUCOSE in the cytosol. Lactose galactohydrolase (EC 3.2.1.108), encoded by HFBJIN_06925.
- H2O + LacCer → beta D-Galactose + Glucocerebroside in the cytosol. beta-D-Galactosyl-1,4-beta-D-glucosylceramide galactohydrolase (EC 3.2.1.23), encoded by HFBJIN_06925.
- H2O + 3-Ketolactose → beta-D-Glucose + 3-Keto-beta-D-galactose in the cytosol. 3-Ketolactose galactohydrolase (EC 3.2.1.23), encoded by HFBJIN_06925.
- H2O + GA1 → Galactose + GA2 in the cytosol. Gal-beta1->3GalNAc-beta1->4Gal-beta1->4Glc-beta1->1'Cer galactohydrolase (EC 3.2.1.23), encoded by HFBJIN_06925.
- H2O + GM1 ⇌ Galactose + GM2 in the cytosol. glycosyl hydrolase family 35 protein (EC 3.2.1.23), encoded by HFBJIN_06925.
- H2O + LacCer → Galactose + Glucocerebroside in the cytosol. beta-D-Galactosyl-1,4-beta-D-glucosylceramide galactohydrolase (EC 3.2.1.23), encoded by HFBJIN_06925.
- H2O + GM1 → Galactose + GM2 in the cytosol. D-Galactosyl-N-acetyl-D-galactosaminyl-(N-acetylneuraminyl)-D- galactosyl-D-glucosylceramide galactohydrolase (EC 3.2.1.23), encoded by HFBJIN_06925.
- H2O + LacCer → Glucocerebroside + alpha-D-Galactose in the cytosol. R06099 (EC 3.2.1.23), encoded by HFBJIN_06925.
- H2O + GM1 → beta D-Galactose + GM2 in the cytosol. D-Galactosyl-N-acetyl-D-galactosaminyl-(N-acetylneuraminyl)-D- galactosyl-D-glucosylceramide galactohydrolase (EC 3.2.1.23), encoded by HFBJIN_06925.
- H2O + GM1 → GM2 + alpha-D-Galactose in the cytosol. D-Galactosyl-N-acetyl-D-galactosaminyl-(N-acetylneuraminyl)-D- galactosyl-D-glucosylceramide galactohydrolase (EC 3.2.1.23), encoded by HFBJIN_06925.
- H2O + GA1 → beta D-Galactose + GA2 in the cytosol. Gal-beta1->3GalNAc-beta1->4Gal-beta1->4Glc-beta1->1'Cer galactohydrolase (EC 3.2.1.23), encoded by HFBJIN_06925.
- H2O + GA1 → GA2 + alpha-D-Galactose in the cytosol. Gal-beta1->3GalNAc-beta1->4Gal-beta1->4Glc-beta1->1'Cer galactohydrolase (EC 3.2.1.23), encoded by HFBJIN_06925.